Neisseria gonorrhoeae FA 1090 SEED model (ModelSEED/ProjectNotebooks): KDO2-Lipid A biosynthesis
Organism: Neisseria gonorrhoeae FA 1090
13 reactions and 13 genes.

1. (R)-3-Hydroxytetradecanoly-[acyl-carrier-protein]:UDP-N-acetyl-, EC 2.3.1.129
   UDP-N-acetylglucosamine + HMA → UDP-3-O-(beta-hydroxymyristoyl)-N-acetylglucosamine + ACP  (cytosol)
   Genes: peg.1389

2. UDP-3-O-acetylglucosamine deacetylase, EC 3.5.1.-
   H2O + UDP-3-O-(beta-hydroxymyristoyl)-N-acetylglucosamine ⇌ Acetate + UDP-3-O-(beta-hydroxymyristoyl)-D-glucosamine  (cytosol)
   Genes: peg.1992

3. UDP-3-O-(3-hydroxymyristoyl)glucosamine acyltransferase, EC 2.3.1.-
   UDP-3-O-(beta-hydroxymyristoyl)-D-glucosamine + HMA → H+ + UDP-2,3-bis(3-hydroxytetradecanoyl)glucosamine + ACP  (cytosol)
   Genes: peg.1386

4. UDP-2,3-bis(3-hydroxytetradecanoyl)glucosamine diphosphatase, EC 3.6.1.-
   H2O + UDP-2,3-bis(3-hydroxytetradecanoyl)glucosamine → UMP + Lipid X  (cytosol)
   Genes: peg.1426

5. UDP-2,3-bis(3-hydroxytetradecanoyl)-beta-D-glucosamine:2,3-bis-(3-, EC 2.4.1.182
   UDP-2,3-bis(3-hydroxytetradecanoyl)glucosamine + Lipid X ⇌ UDP + Lipid A disaccharide  (cytosol)
   Genes: peg.1348

6. ATP:2,3,2',3'-tetrakis(3-hydroxytetradecanoyl)-D-glucosaminyl-beta-, EC 2.7.1.130
   ATP + Lipid A disaccharide ⇌ ADP + Lipid IV(A)  (cytosol)
   Genes: peg.323

7. 3-deoxy-D-manno-octulosonic acid transferase, EC 2.-.-.-
   CMP-KDO + Lipid IV(A) ⇌ CMP + KDO-lipid IV(A)  (cytosol)
   Genes: peg.1705

8. 3-deoxy-D-manno-octulosonic acid transferase, EC 2.-.-.-
   CMP-KDO + KDO-lipid IV(A) ⇌ CMP + kdo2-lipid iva  (cytosol)
   Genes: peg.1705

9. Endotoxin Synthesis (lauroyl transferase), EC 2.3.1.-
   kdo2-lipid iva + Dodecanoyl-ACP → Lauroyl-KDO2-lipid IV(A) + ACP  (cytosol)
   Genes: (peg.69) or (peg.847)

10. 2-Dehydro-3-deoxy-D-octonate-8-phosphate, EC 2.5.1.55
   H2O + Phosphoenolpyruvate + D-Arabinose5-phosphate → Phosphate + H+ + 3-Deoxy-D-manno-octulosonate8-phosphate  (cytosol)
   Genes: peg.456

11. 3-Deoxy-D-manno-octulosonate-8-phosphate 8-phosphohydrolase, EC 3.1.3.45
   H2O + 3-Deoxy-D-manno-octulosonate8-phosphate → Phosphate + H+ + KDO  (cytosol)
   Genes: peg.1714

12. CTP:3-deoxy-D-manno-octulosonate cytidylyltransferase, EC 2.7.7.38
   CTP + KDO → PPi + CMP-KDO  (cytosol)
   Genes: peg.326

13. D-Arabinose-5-phosphate ketol-isomerase, EC 5.3.1.13
   D-Arabinose5-phosphate ⇌ D-Ribulose5-phosphate  (cytosol)
   Genes: peg.1715

Genes: peg.1426, peg.1389, peg.69, peg.847, peg.323, peg.456, peg.326, peg.1705, peg.1714, peg.1992, peg.1348, peg.1715, peg.1386